One subsystem of Lactobacillus hokkaidonensis JCM 18461 (Tjmoutinho/Lactobacillus), a genome-scale metabolic model of Paucilactobacillus hokkaidonensis JCM 18461: 4 reactions and 2 genes.
The model file names no subsystems; reactions are grouped by the subsystem or pathway that their identifiers have in BiGG, VMH, KEGG or MetaCyc, so a group may be only a fragment of its pathway.

1. rxn07312, EC 2.1.1.41
   S-Adenosyl-L-methionine + Cycloartenol ⇌ S-Adenosyl-homocysteine + H+ + 24-Methylenecycloartanol  (cytosol)
   Genes: 1291742_._4_._peg_._2997 or 1291742_._4_._peg_._2998

2. S-Adenosyl-L-methionine:zymosterol C-methyltransferase, EC 2.1.1.41
   S-Adenosyl-L-methionine + Zymosterol ⇌ S-Adenosyl-homocysteine + H+ + Fecosterol  (cytosol)
   Genes: 1291742_._4_._peg_._2997 or 1291742_._4_._peg_._2998

3. (S)-2,3-Epoxysqualene mutase (cyclizing, lanosterol-forming), EC 5.4.99.7
   Lanosterol → Squalene 2,3-oxide  (cytosol)

4. squalene,NADPH:oxygen oxidoreductase (2,3-epoxidizing), EC 1.14.13.132, 1.14.99.7
   H2O + NADP + Squalene 2,3-oxide → NADPH + O2 + H+ + Supraene  (cytosol)

Genes: 1291742_._4_._peg_._2997, 1291742_._4_._peg_._2998

Subsystem: Steroid biosynthesis